Organism: Escherichia coli (strain UTI89 / UPEC)
Category: Metabolite Pathway / Metabolic
Propagated by homology from SMP0641376

Summary:
Phospholipids are membrane components in E. coli. The major phospholipids of E. coli are phosphatidylethanolamine, phosphatidylglycerol, and cardiolipin. All phospholipids contain sn-glycerol-3-phosphate esterified with fatty acids at the sn-1 and sn-2 positions. The reaction starts from a glycerone phosphate (dihydroxyacetone phosphate) produced in glycolysis. The glycerone phosphate is transformed into an sn-glycerol 3-phosphate (glycerol 3 phosphate) by NADPH-driven glycerol-3-phosphate dehydrogenase. sn-Glycerol 3-phosphate is transformed to a 1-acyl-sn-glycerol 3-phosphate (lysophosphatidic acid). This can be achieved by an sn-glycerol-3-phosphate acyltransferase that interacts either with a long-chain acyl-CoA or with an acyl-[acp]. The 1-acyl-sn-glycerol 3-phosphate is transformed into a 1,2-diacyl-sn-glycerol 3-phosphate (phosphatidic acid) through a 1-acylglycerol-3-phosphate O-acyltransferase. This compound is then converted into a CPD-diacylglycerol through a CTP phosphatidate cytididyltransferase. CPD-diacylglycerol can be transformed either into an L-1-phosphatidylserine or an L-1-phosphatidylglycerol-phosphate through a phosphatidylserine synthase or a phosphatidylglycerophosphate synthase, respectively. The L-1-phosphatidylserine transforms into L-1-phosphatidylethanolamine through a phosphatidylserine decarboxylase. On the other hand, L-1-phosphatidylglycerol-phosphate gets transformed into an L-1-phosphatidyl-glycerol through a phosphatidylglycerophosphatase. These 2 products combine to produce a cardiolipin and an ethanolamine. The L-1 phosphatidyl-glycerol can also interact with cardiolipin synthase resulting in a glycerol and a cardiolipin.

References:
PMID 16585510

Pathway: Cardiolipin Biosynthesis CL(12:0(3-OH)/15:0cycw5/12:0(3-OH)/15:0cycw5) (SMP0670100)